PS_utrecht_gapfilled_RCH2-4-Hydroxybenzoate (NJPBioInfoProjects/bf768_final_project_psimiae_database): Peptidoglycan biosynthesis
Organism: an organism or community that the file does not name
3 reactions.
The model file names no subsystems; reactions are grouped by the subsystem or pathway that their identifiers have in BiGG, VMH, KEGG or MetaCyc, so a group may be only a fragment of its pathway.

reaction | equation | compartment | EC | gene rule | PMID
Undecaprenyl-diphosphate phosphohydrolase | Bactoprenyl diphosphate + H2O -> 2 H+ + Undecaprenylphosphate + Phosphate | cytosol | 3.6.1.27 | - | -
UDP-N-acetylmuramoyl-L-alanyl-gamma-D-glutamyl-meso-2,6-diaminopimeloyl-D-alanyl-D-alanine:undecaprenyl-phosphate phospho-N-acetylmuramoyl-pentapeptide-transferase | Undecaprenylphosphate + UDP-N-acetylmuramoyl-L-alanyl-D-glutamyl-6-carboxy-L-lysyl-D-alanyl- D-alanine -> Undecaprenyl-diphospho-N-acetylmuramoyl-L-alanyl-D-glutamyl-meso-2-6-diaminopimeloyl-D-alanyl-D-alanine + UMP | cytosol | 2.7.8.13 | - | -
UDP-N-acetyl-D-glucosamine:undecaprenyl-diphospho-N-acetylmuramoyl-L-alanyl-gamma-D-glutamyl-meso-2,6-diaminopimeloyl-D-alanyl-D-alanine 4-beta-N-acetylglucosaminlytransferase | UDP-N-acetylglucosamine + Undecaprenyl-diphospho-N-acetylmuramoyl-L-alanyl-D-glutamyl-meso-2-6-diaminopimeloyl-D-alanyl-D-alanine -> UDP + Undecaprenyl-diphospho-N-acetylmuramoyl--N-acetylglucosamine-L-ala-D-glu-meso-2-6-diaminopimeloyl-D-ala-D-ala | cytosol | 2.4.1.227 | - | -